Alternate carbon metabolism in Lactiplantibacillus plantarum WCFS1
Subsystem of Koduru2022 - Lactobacillus plantarum WCFS1  (SizheQiu/LbPtEPS), a genome-scale metabolic model of Lactiplantibacillus plantarum WCFS1. It holds 59 reactions and 73 genes.

1. N-acetylglucosamine kinase (ACGAMK), EC 2.7.1.59
   N-Acetyl-D-glucosamine + ATP => N-Acetyl-D-glucosamine 6-phosphate + ADP + H+  (cytoplasm)
   Genes: COBRAProtein28

2. N-acetylglucosamine-6-phosphate deacetylase (AGDC), EC 3.5.1.25
   N-Acetyl-D-glucosamine 6-phosphate + H2O => Acetate + D-Glucosamine 6-phosphate  (cytoplasm)
   Genes: COBRAProtein74

3. glucosamine-6-phosphate deaminase (G6PDA), EC 3.5.99.6
   D-Glucosamine 6-phosphate + H2O => D-Fructose 6-phosphate + Ammonium  (cytoplasm)
   Genes: COBRAProtein329

4. glutamine-fructose-6-phosphate transaminase (GF6PTA), EC 2.6.1.16
   D-Fructose 6-phosphate + L-Glutamine => D-Glucosamine 6-phosphate + L-Glutamate  (cytoplasm)
   Genes: COBRAProtein352 or COBRAProtein353 or COBRAProtein351

5. phosphoglucosamine mutase (PGAMT), EC 5.4.2.10
   D-Glucosamine 1-phosphate <=> D-Glucosamine 6-phosphate  (cytoplasm)
   Genes: COBRAProtein598

6. methionyl aminopeptidase (MEAMP1(gly-glu)), EC 3.4.11.18
   Gly glu L + H2O <=> L-Glutamate + Glycine  (cytoplasm)
   Genes: COBRAProtein518

7. methionyl aminopeptidase (MEAMP1(gly-asp)), EC 3.4.11.18
   Gly asp L + H2O <=> L-Aspartate + Glycine  (cytoplasm)
   Genes: COBRAProtein518

8. mannitol-1-phosphate 5-dehydrogenase (M1PD), EC 1.1.1.17
   D-Mannitol 1-phosphate + NAD+ <=> D-Fructose 6-phosphate + H+ + NADH  (cytoplasm)
   Genes: COBRAProtein490

9. mannose-6-phosphate isomerase (MAN6PI), EC 5.3.1.8
   D-Mannose 6-phosphate <=> D-Fructose 6-phosphate  (cytoplasm)
   Genes: COBRAProtein508

10. sorbitol-6-phosphate dehydrogenase (SBTPD), EC 1.1.1.140
   NAD+ + D-Sorbitol 6-phosphate <=> D-Fructose 6-phosphate + H+ + NADH  (cytoplasm)
   Genes: COBRAProtein721 or COBRAProtein722

11. N-acetylmuramate 6-phosphate hydrolase (ACM6PH), EC 4.2.1.126
   N-acetylmuramate 6-phosphate + H2O => N-Acetyl-D-glucosamine 6-phosphate + D-Lactate  (cytoplasm)
   Genes: COBRAProtein40 or COBRAProtein39

12. N-Acetylneuraminate lyase (ACNML), EC 4.1.3.3
   N-Acetylneuraminate => N-Acetyl-D-mannosamine + Pyruvate  (cytoplasm)
   Genes: COBRAProtein45

13. N-acetyl-D-mannosamine kinase (AMANK), EC 2.7.1.60
   N-Acetyl-D-mannosamine + ATP => N-Acetyl-D-mannosamine 6-phosphate + ADP + H+  (cytoplasm)
   Genes: COBRAProtein94

14. N-acetylmannosamine 6-phoshpate epimerase (AMANAPE), EC 5.1.3.9
   N-Acetyl-D-mannosamine 6-phosphate => N-Acetyl-D-glucosamine 6-phosphate  (cytoplasm)
   Genes: COBRAProtein93

15. N-acetylmuramoyl-L-alanine amidase (AMAA), EC 3.5.1.28
   N-Acetyl-D-muramoyl-L-alanine + H2O => N-Acetyl-D-muramoate + L-Alanine  (cytoplasm)
   Genes: COBRAProtein92

16. L-arabinose isomerase (ARAI), EC 5.3.1.4
   L-Arabinose <=> L-Ribulose  (cytoplasm)
   Genes: COBRAProtein101

17. Dihydroxyacetone phosphotransferase (DHAPT), EC 2.7.1.121
   Dihydroxyacetone + Phosphoenolpyruvate => Dihydroxyacetone phosphate + Pyruvate  (cytoplasm)
   Genes: (COBRAProtein249 and COBRAProtein251 and COBRAProtein252 and COBRAProtein22 and COBRAProtein23) or (COBRAProtein250 and COBRAProtein251 and COBRAProtein252 and COBRAProtein22 and COBRAProtein23)

18. D Fructose 1 phosphate D glyceraldehyde 3 phosphate lyase (FBA2), EC 4.1.2.13
   D-Fructose 1-phosphate <=> Dihydroxyacetone phosphate + D-Glyceraldehyde  (cytoplasm)
   Genes: COBRAProtein296 or COBRAProtein848

19. L xylulose 1 phosphate glycolaldehyde lyase glycerone phosphate forming (XYLPL), EC 4.1.2.19
   Xylulose 1-phosphate <=> Dihydroxyacetone phosphate + Glycolaldehyde + 3 H+  (cytoplasm)
   Genes: COBRAProtein647

20. deoxyribose-phosphate aldolase (DRPA), EC 4.1.2.4
   2-Deoxy-D-ribose 5-phosphate => Acetaldehyde + Glyceraldehyde 3-phosphate  (cytoplasm)
   Genes: COBRAProtein281

21. glucosamine-1-phosphate N-acetyltransferase (G1PACT), EC 2.3.1.157
   Acetyl-CoA + D-Glucosamine 1-phosphate => N-Acetyl-D-glucosamine 1-phosphate + CoA + H+  (cytoplasm)
   Genes: COBRAProtein322

22. UDP-N-acetylglucosamine diphosphorylase (UAGDP), EC 2.7.7.23
   N-Acetyl-D-glucosamine 1-phosphate + H+ + UTP => Diphosphate + UDP-N-acetyl-D-glucosamine  (cytoplasm)
   Genes: COBRAProtein322

23. UDP-N-acetylglucosamine 2-epimerase (UAG2E), EC 5.1.3.14
   UDP-N-acetyl-D-glucosamine <=> UDP-N-acetyl-D-mannosamine  (cytoplasm)
   Genes: COBRAProtein785 or COBRAProtein786

24. UDP N acetyl D glucosamine 4 epimerase (UAG4E), EC 5.1.3.7
   UDP-N-acetyl-D-glucosamine <=> UDP-N-acetyl-D-galactosamine  (cytoplasm)
   Genes: COBRAProtein800

25. lactase (LACZ), EC 3.2.1.23
   H2O + Lactose => D-Galactose + D-Glucose  (cytoplasm)
   Genes: (COBRAProtein472 and COBRAProtein473) or COBRAProtein474

26. aldose 1-epimerase (GALM), EC 5.1.3.3
   D-Galactose <=> alpha-D galactose  (cytoplasm)
   Genes: COBRAProtein335 or COBRAProtein337 or COBRAProtein334 or COBRAProtein336

27. galactokinase (GALK), EC 2.7.1.6
   alpha-D galactose + ATP => ADP + alpha-D-Galactose 1-phosphate + H+  (cytoplasm)
   Genes: COBRAProtein333

28. galactose-1-phosphate uridylyltransferase (GALT), EC 2.7.7.10
   alpha-D-Galactose 1-phosphate + UTP => Diphosphate + UDPgalactose  (cytoplasm)
   Genes: COBRAProtein339 Closed in the default model.

29. UDPglucose 4-epimerase (UDPG4E), EC 5.1.3.2
   UDPglucose <=> UDPgalactose  (cytoplasm)
   Genes: COBRAProtein797 or COBRAProtein798 or COBRAProtein799 or COBRAProtein800

30. UDPgalactopyranose mutase (UDPGALM), EC 5.4.99.9
   UDPgalactose => UDP-D-galacto-1,4-furanose  (cytoplasm)
   Genes: COBRAProtein802 or COBRAProtein801

31. UDPglucose--hexose-1-phosphate uridylyltransferase (UGLT), EC 2.7.7.12
   alpha-D-Galactose 1-phosphate + UDPglucose <=> D-Glucose 1-phosphate + UDPgalactose  (cytoplasm)
   Genes: COBRAProtein339

32. UTP-glucose-1-phosphate uridylyltransferase (GALU), EC 2.7.7.9
   D-Glucose 1-phosphate + H+ + UTP <=> Diphosphate + UDPglucose  (cytoplasm)
   Genes: COBRAProtein346

33. maltose O-acetyltransferase (MALTAT), EC 2.3.1.79
   Acetyl-CoA + Maltose => Acetyl-maltose + CoA  (cytoplasm)
   Genes: COBRAProtein505 or COBRAProtein506 or COBRAProtein507

34. phosphomannomutase (PMANM), EC 5.4.2.8
   D-Mannose 1-phosphate <=> D-Mannose 6-phosphate  (cytoplasm)
   Genes: COBRAProtein633

35. Raffinose galactohydrolase (RAFGH), EC 3.2.1.22
   H2O + Raffinose => D-Galactose + Sucrose  (cytoplasm)
   Genes: COBRAProtein338

36. L-ribulose-phosphate 4-epimerase (RBP4E), EC 5.1.3.4
   L-Ribulose 5-phosphate <=> D-Xylulose 5-phosphate  (cytoplasm)
   Genes: COBRAProtein706

37. L-iditol 2-dehydrogenase (SBTD), EC 1.1.1.14
   L-Iditol + NAD+ <=> H+ + NADH + L-Sorbose  (cytoplasm)
   Genes: COBRAProtein135

38. D-sorbitol dehydrogenase (SBTD_D), EC 1.1.1.14
   NAD+ + D-Sorbitol => D-Fructose + H+ + NADH  (cytoplasm)
   Genes: COBRAProtein135

39. Mannitol dehydrogenase (MNTLD), EC 1.1.1.67
   D-Fructose + H+ + NADH => D-Mannitol + NAD+  (cytoplasm)
   Genes: COBRAProtein135

40. L-sorbitol dehydrogenase (L-sorbose-producing) (SBTD_L), EC 1.1.1.14
   NAD+ + L-Sorbitol => H+ + NADH + L-Sorbose  (cytoplasm)
   Genes: COBRAProtein135

41. UDP-N-acetylenolpyruvoylglucosamine reductase (UAPGR), EC 1.1.1.158
   H+ + NADPH + UDP-N-acetyl-3-O-(1-carboxyvinyl)-D-glucosamine => NADP+ + UDP-N-acetylmuramate  (cytoplasm)
   Genes: COBRAProtein792

42. alpha-xylosidase YicI (AXYLDS), EC 3.2.1.177
   H2O + xyloside => D-Xylose  (cytoplasm)
   Genes: COBRAProtein500

43. xylose isomerase (XYLI1), EC 5.3.1.5
   D-Xylose <=> D-Xylulose  (cytoplasm)
   Genes: COBRAProtein331

44. L Arabitol NADP 1 oxidoreductase (ARABR), EC 1.1.1.21
   L-Arabinose + H+ + NADPH <=> L Arabinitol + NADP+  (cytoplasm)
   Genes: COBRAProtein837

45. Dihydroxyacetone kinase (DAK), EC 2.7.1.29
   ATP + Dihydroxyacetone => ADP + Dihydroxyacetone phosphate + 2 H+  (cytoplasm)
   Genes: COBRAProtein845

46. 2-deoxy-D-gluconate 3-dehydrogenase (DGC3D), EC 1.1.1.125
   2-Deoxy-D-gluconate + NAD+ => 3-Dehydro-2-deoxy-D-gluconate + H+ + NADH  (cytoplasm)
   Genes: COBRAProtein846

47. 2,5-didehydrogluconate reductase (DKGLCNR1), EC 1.1.1.274
   2,5-diketo-D-gluconate + H+ + NADPH => 2-Dehydro-L-gulonate + NADP+  (cytoplasm)
   Genes: COBRAProtein847

48. Galactitol 1 phosphate NAD oxidoreductase (GLTPD), EC 1.1.1.251
   Galactitol 1-phosphate + NAD+ <=> H+ + NADH + D Tagatose 6 phosphate  (cytoplasm)
   Genes: COBRAProtein135

49. Phosphofructokinase (PFK_2), EC 2.7.1.11
   ATP + D Tagatose 6 phosphate => ADP + H+ + D Tagatose 1 6 biphosphate  (cytoplasm)
   Genes: COBRAProtein593

50. R05549 (MBS), EC 3.2.1.22
   H2O + Mannotriose (beta-1,4) => D-Galactose + 11 H+ + Melibiose  (cytoplasm)
   Genes: COBRAProtein338

51. a-galactosidase (melibiose) (GALS3), EC 3.2.1.22
   H2O + Melibiose => D-Galactose + D-Glucose  (cytoplasm)
   Genes: COBRAProtein338

52. Epimelibiose galactohydrolase (EPMGH), EC 3.2.1.22
   Epimelibiose + H2O => D-Galactose + D-Mannose  (cytoplasm)
   Genes: COBRAProtein338

53. 1-alpha-D-Galactosyl-myo-inositol galactohydrolase (GALIGH), EC 3.2.1.22
   1 alpha D Galactosyl myo inositol + H2O => D-Galactose + myo-Inositol  (cytoplasm)
   Genes: COBRAProtein338

54. inositol 2-dehydrogenase (INS2D), EC 1.1.1.18
   myo-Inositol + NAD+ => 2-Inosose + H+ + NADH  (cytoplasm)
   Genes: COBRAProtein466 or COBRAProtein468 or COBRAProtein469 or COBRAProtein467

55. Inosose dehydratase (2INSD), EC 4.2.1.44
   2-Inosose => D-2,3-Diketo 4-deoxy-epi-inositol + H2O  (cytoplasm)
   Genes: COBRAProtein907

56. Galactosylglycerol galactohydrolase (GGLGH), EC 3.2.1.22
   Galactosylglycerol + H2O => D-Galactose + Glycerol  (cytoplasm)
   Genes: COBRAProtein338

57. D-ribulokinase (RBK_D), EC 2.7.1.47
   ATP + D-Ribulose <=> ADP + H+ + D-Ribulose 5-phosphate  (cytoplasm)
   Genes: COBRAProtein705

58. trehalase, extracellular (TREHe), EC 3.2.1.28
   Trehalose => 2 D-Glucose + H2O  (extracellular)
   Genes: COBRAProtein902

59. chitinase, extracellular (CHTNASEe), EC 3.2.1.14
   Chtn c + 2 H2O => 3 N-Acetyl-D-glucosamine  (extracellular)
   Genes: COBRAProtein903 or COBRAProtein904 or COBRAProtein905

Genes: COBRAProtein28, COBRAProtein40, COBRAProtein39, COBRAProtein45, COBRAProtein74, COBRAProtein92, COBRAProtein93, COBRAProtein94, COBRAProtein101, COBRAProtein249, COBRAProtein251, COBRAProtein252, COBRAProtein22, COBRAProtein23, COBRAProtein250, COBRAProtein281, COBRAProtein322, COBRAProtein329, COBRAProtein333, COBRAProtein335, COBRAProtein337, COBRAProtein334, COBRAProtein336, COBRAProtein338, COBRAProtein339, COBRAProtein346, COBRAProtein352, COBRAProtein353, COBRAProtein351, COBRAProtein466, COBRAProtein468, COBRAProtein469, COBRAProtein467, COBRAProtein472, COBRAProtein473, COBRAProtein474, COBRAProtein490, COBRAProtein505, COBRAProtein506, COBRAProtein507, COBRAProtein508, COBRAProtein518, COBRAProtein593, COBRAProtein598, COBRAProtein633, COBRAProtein706, COBRAProtein135, COBRAProtein721, COBRAProtein722, COBRAProtein785, COBRAProtein786, COBRAProtein792, COBRAProtein797, COBRAProtein798, COBRAProtein799, COBRAProtein800, COBRAProtein802, COBRAProtein801, COBRAProtein500, COBRAProtein837, COBRAProtein845, COBRAProtein846, COBRAProtein847, COBRAProtein296, COBRAProtein848, COBRAProtein331, COBRAProtein647, COBRAProtein705, COBRAProtein902, COBRAProtein903, COBRAProtein904, COBRAProtein905, COBRAProtein907